Valine, leucine, and isoleucine metabolism in an organism or community that the file does not name
Subsystem of 2024_论文复原 (nk17111025-hub/ATCC23270-GEM), a genome-scale metabolic model of an organism or community that the file does not name. It holds 13 reactions and 12 genes.
The model file names no subsystems; reactions are grouped by the subsystem or pathway that their identifiers have in BiGG, VMH, KEGG or MetaCyc, so a group may be only a fragment of its pathway.

- h + 2 Pyruvate -> S-2-acetolactate + CO2 in the cytosol. acetolactate synthase (EC 2.2.1.6), encoded by AFE_0745 and AFE_0746.
- NADP + R-2,3-Dihydroxy-3-methylbutanoate <-> h + S-2-acetolactate + NADPH in the cytosol. ketol-acid reductoisomerase (2,3-dihydroxy-3-methylbutanoate) (EC 1.1.1.383, 1.1.1.86), encoded by AFE_0747.
- R-2,3-Dihydroxy-3-methylbutanoate -> H2O + 3-Methyl-2-oxobutanoate in the cytosol. dihydroxy-acid dehydratase (2,3-dihydroxy-3-methylbutanoate) (EC 4.2.1.9), encoded by AFE_1673 and AFE_0662.
- H2O + Acetyl-CoA + 3-Methyl-2-oxobutanoate -> h + CoA + 3-Carboxy-3-hydroxy-4-methylpentanoate in the cytosol. 2-isopropylmalate synthase (EC 2.3.3.13), encoded by AFE_2596 and AFE_1989.
- 3-Carboxy-3-hydroxy-4-methylpentanoate <-> 3-Isopropylmalate in the cytosol. 3-isopropylmalate dehydratase (EC 4.2.1.33), encoded by AFE_0624 and AFE_0626.
- NAD + 3-Isopropylmalate -> h + NADH + 2S-2-Isopropyl-3-oxosuccinate in the cytosol. 3-isopropylmalate dehydrogenase (EC 1.1.1.85), encoded by AFE_2075.
- h + 2S-2-Isopropyl-3-oxosuccinate <-> CO2 + 4-Methyl-2-oxopentanoate in the cytosol. 2-Oxo-4-methyl-3-carboxypentanoate decarboxylation (spontaneous) (EC 1.1.1.85), no gene assigned.
- 2-Oxoglutarate + L-Leucine <-> L-Glutamate + 4-Methyl-2-oxopentanoate in the cytosol. leucine transaminase (EC 2.6.1.42, 2.6.1.6, 2.6.1.67), encoded by AFE_0547.
- 2-Oxoglutarate + L-Isoleucine <-> L-Glutamate + Ketoisoleucine in the cytosol. isoleucine transaminase (EC 2.6.1.42), encoded by AFE_0547.
- R-2,3-dihydroxy-3-methylpentanoate <-> H2O + Ketoisoleucine in the cytosol. Dihydroxy-acid dehydratase (2,3-dihydroxy-3-methylpentanoate) (EC 4.2.1.9), encoded by AFE_1673 or AFE_0662.
- L-Threonine -> NH4 + 2-Oxobutyrate in the cytosol. L-threonine deaminase (EC 4.3.1.19), encoded by AFE_0722.
- h + Pyruvate + 2-Oxobutyrate -> CO2 + S-2-aceto-2-hydroxybutanoate in the cytosol. 2-aceto-2-hydroxybutanoate synthase (EC 2.2.1.6), encoded by AFE_0745 and AFE_0746.
- h + NADPH + S-2-aceto-2-hydroxybutanoate <-> NADP + R-2,3-dihydroxy-3-methylpentanoate in the cytosol. ketol-acid reductoisomerase (2-Acetolactate) (EC 1.1.1.86), encoded by AFE_0747.

Genes: AFE_0745, AFE_0746, AFE_1673, AFE_0662, AFE_0547, AFE_2075, AFE_0624, AFE_0626, AFE_2596, AFE_1989, AFE_0747, AFE_0722